Pseudomonas_E_sp_S36_bc31_testmultiplegenomes (TheMEMOLab/SalmonMicrobialGenomeAtlas_SMGA): Transport, extracellular (part 2 of 2)
Organism: an organism or community that the file does not name
151 reactions and 239 genes.

81. Transport of malonate [extraorganism-cytosol](secondary symport)
   Malonate [extracellular space] + Sodium [extracellular space] <-> Malonate [cytosol] + Sodium [cytosol]
   Genes: Pseudomonas_E_sp._S36_bc31__testmultiplegenomes.RAST.CDS.4641 and Pseudomonas_E_sp._S36_bc31__testmultiplegenomes.RAST.CDS.4640

82. maltose transport via ABC system, EC 3.6.3.19
   ATP [cytosol] + H2O [cytosol] + Maltose [extracellular space] -> ADP [cytosol] + H+ [cytosol] + Maltose [cytosol] + phosphate [cytosol]
   Genes: Pseudomonas_E_sp._S36_bc31__testmultiplegenomes.RAST.CDS.2338 or Pseudomonas_E_sp._S36_bc31__testmultiplegenomes.RAST.CDS.2337

83. maltose transport via PEP:Pyr PTS
   Maltose [extracellular space] + Phosphoenolpyruvate [cytosol] -> Maltose 6-phosphate [cytosol] + Pyruvate [cytosol]
   Genes: Pseudomonas_E_sp._S36_bc31__testmultiplegenomes.RAST.CDS.3074 or Pseudomonas_E_sp._S36_bc31__testmultiplegenomes.RAST.CDS.3299

84. D-malate reversible transport via proton symport
   H+ [extracellular space] + D-Malate [extracellular space] <-> H+ [cytosol] + D-Malate [cytosol]
   Genes: Pseudomonas_E_sp._S36_bc31__testmultiplegenomes.RAST.CDS.5935

85. L-malate reversible transport via proton symport
   H+ [extracellular space] + L-malate [extracellular space] <-> H+ [cytosol] + L-malate [cytosol]
   Genes: Pseudomonas_E_sp._S36_bc31__testmultiplegenomes.RAST.CDS.5091

86. D-mannose transport via PEP:Pyr PTS
   D-Mannose [extracellular space] + Phosphoenolpyruvate [cytosol] -> D-Mannose 6-phosphate [cytosol] + Pyruvate [cytosol]
   Genes: Pseudomonas_E_sp._S36_bc31__testmultiplegenomes.RAST.CDS.3299 or Pseudomonas_E_sp._S36_bc31__testmultiplegenomes.RAST.CDS.3074

87. D-methionine transport via ABC system
   ATP [cytosol] + H2O [cytosol] + D-Methionine [extracellular space] -> ADP [cytosol] + H+ [cytosol] + D-Methionine [cytosol] + phosphate [cytosol]
   Genes: (Pseudomonas_E_sp._S36_bc31__testmultiplegenomes.RAST.CDS.1583 or Pseudomonas_E_sp._S36_bc31__testmultiplegenomes.RAST.CDS.3909 or Pseudomonas_E_sp._S36_bc31__testmultiplegenomes.RAST.CDS.4070) and (Pseudomonas_E_sp._S36_bc31__testmultiplegenomes.RAST.CDS.4069 or Pseudomonas_E_sp._S36_bc31__testmultiplegenomes.RAST.CDS.3907 or Pseudomonas_E_sp._S36_bc31__testmultiplegenomes.RAST.CDS.1585 or Pseudomonas_E_sp._S36_bc31__testmultiplegenomes.RAST.CDS.3921 or Pseudomonas_E_sp._S36_bc31__testmultiplegenomes.RAST.CDS.3920)

88. L-methionine S-oxide transport via ABC system
   ATP [cytosol] + H2O [cytosol] + L-Methionine Sulfoxide [extracellular space] -> ADP [cytosol] + H+ [cytosol] + L-Methionine Sulfoxide [cytosol] + phosphate [cytosol]
   Genes: (Pseudomonas_E_sp._S36_bc31__testmultiplegenomes.RAST.CDS.3920 or Pseudomonas_E_sp._S36_bc31__testmultiplegenomes.RAST.CDS.3921 or Pseudomonas_E_sp._S36_bc31__testmultiplegenomes.RAST.CDS.1585 or Pseudomonas_E_sp._S36_bc31__testmultiplegenomes.RAST.CDS.4069 or Pseudomonas_E_sp._S36_bc31__testmultiplegenomes.RAST.CDS.3907) and (Pseudomonas_E_sp._S36_bc31__testmultiplegenomes.RAST.CDS.3909 or Pseudomonas_E_sp._S36_bc31__testmultiplegenomes.RAST.CDS.1583 or Pseudomonas_E_sp._S36_bc31__testmultiplegenomes.RAST.CDS.4070)

89. L-methionine R-oxide transport via ABC system
   ATP [cytosol] + H2O [cytosol] + L-methionine-R-sulfoxide [extracellular space] -> ADP [cytosol] + H+ [cytosol] + L-methionine-R-sulfoxide [cytosol] + phosphate [cytosol]
   Genes: (Pseudomonas_E_sp._S36_bc31__testmultiplegenomes.RAST.CDS.1585 or Pseudomonas_E_sp._S36_bc31__testmultiplegenomes.RAST.CDS.3907 or Pseudomonas_E_sp._S36_bc31__testmultiplegenomes.RAST.CDS.4069 or Pseudomonas_E_sp._S36_bc31__testmultiplegenomes.RAST.CDS.3920 or Pseudomonas_E_sp._S36_bc31__testmultiplegenomes.RAST.CDS.3921) and (Pseudomonas_E_sp._S36_bc31__testmultiplegenomes.RAST.CDS.4070 or Pseudomonas_E_sp._S36_bc31__testmultiplegenomes.RAST.CDS.1583 or Pseudomonas_E_sp._S36_bc31__testmultiplegenomes.RAST.CDS.3909)

90. L-methionine transport via ABC system
   ATP [cytosol] + H2O [cytosol] + L-methionine [extracellular space] -> ADP [cytosol] + H+ [cytosol] + L-methionine [cytosol] + phosphate [cytosol]
   Genes: ((Pseudomonas_E_sp._S36_bc31__testmultiplegenomes.RAST.CDS.4070 or Pseudomonas_E_sp._S36_bc31__testmultiplegenomes.RAST.CDS.3909 or Pseudomonas_E_sp._S36_bc31__testmultiplegenomes.RAST.CDS.1583) and (Pseudomonas_E_sp._S36_bc31__testmultiplegenomes.RAST.CDS.3921 or Pseudomonas_E_sp._S36_bc31__testmultiplegenomes.RAST.CDS.3920 or Pseudomonas_E_sp._S36_bc31__testmultiplegenomes.RAST.CDS.3907 or Pseudomonas_E_sp._S36_bc31__testmultiplegenomes.RAST.CDS.4069 or Pseudomonas_E_sp._S36_bc31__testmultiplegenomes.RAST.CDS.1585)) or (Pseudomonas_E_sp._S36_bc31__testmultiplegenomes.RAST.CDS.3908 or Pseudomonas_E_sp._S36_bc31__testmultiplegenomes.RAST.CDS.4071 or Pseudomonas_E_sp._S36_bc31__testmultiplegenomes.RAST.CDS.1584)

91. mannitol transport via PEP:Pyr PTS
   D-Mannitol [extracellular space] + Phosphoenolpyruvate [cytosol] -> D-Mannitol 1-phosphate [cytosol] + Pyruvate [cytosol]
   Genes: Pseudomonas_E_sp._S36_bc31__testmultiplegenomes.RAST.CDS.3074 or Pseudomonas_E_sp._S36_bc31__testmultiplegenomes.RAST.CDS.3299

92. manganese transport in via proton symport
   H+ [extracellular space] + Mn2+ [extracellular space] -> H+ [cytosol] + Mn2+ [cytosol]
   Genes: Pseudomonas_E_sp._S36_bc31__testmultiplegenomes.RAST.CDS.1849

93. MOPS transport via ABC system
   ATP [cytosol] + H2O [cytosol] + 3-(n-Morpholino)Propanesulfonic Acid [extracellular space] -> ADP [cytosol] + H+ [cytosol] + 3-(n-Morpholino)Propanesulfonic Acid [cytosol] + phosphate [cytosol]
   Genes: (Pseudomonas_E_sp._S36_bc31__testmultiplegenomes.RAST.CDS.1529 or Pseudomonas_E_sp._S36_bc31__testmultiplegenomes.RAST.CDS.3934) and Pseudomonas_E_sp._S36_bc31__testmultiplegenomes.RAST.CDS.3935

94. methanesulfonate transport via ABC system (periplasm)
   ATP [cytosol] + H2O [cytosol] + methanesulfonate [extracellular space] -> ADP [cytosol] + H+ [cytosol] + methanesulfonate [cytosol] + phosphate [cytosol]
   Genes: (Pseudomonas_E_sp._S36_bc31__testmultiplegenomes.RAST.CDS.4535 or Pseudomonas_E_sp._S36_bc31__testmultiplegenomes.RAST.CDS.1070) or (Pseudomonas_E_sp._S36_bc31__testmultiplegenomes.RAST.CDS.3935 and (Pseudomonas_E_sp._S36_bc31__testmultiplegenomes.RAST.CDS.1529 or Pseudomonas_E_sp._S36_bc31__testmultiplegenomes.RAST.CDS.3934)) or Pseudomonas_E_sp._S36_bc31__testmultiplegenomes.RAST.CDS.4537 or Pseudomonas_E_sp._S36_bc31__testmultiplegenomes.RAST.CDS.4538

95. Sodium Proton Antiporter (H:Na Is 1:1)
   H+ [extracellular space] + Sodium [cytosol] <-> H+ [cytosol] + Sodium [extracellular space]
   Genes: Pseudomonas_E_sp._S36_bc31__testmultiplegenomes.RAST.CDS.6230 or Pseudomonas_E_sp._S36_bc31__testmultiplegenomes.RAST.CDS.2700 or Pseudomonas_E_sp._S36_bc31__testmultiplegenomes.RAST.CDS.2148 or Pseudomonas_E_sp._S36_bc31__testmultiplegenomes.RAST.CDS.3623 or Pseudomonas_E_sp._S36_bc31__testmultiplegenomes.RAST.CDS.2977 or Pseudomonas_E_sp._S36_bc31__testmultiplegenomes.RAST.CDS.2977 or Pseudomonas_E_sp._S36_bc31__testmultiplegenomes.RAST.CDS.4181 or Pseudomonas_E_sp._S36_bc31__testmultiplegenomes.RAST.CDS.2838 or Pseudomonas_E_sp._S36_bc31__testmultiplegenomes.RAST.CDS.2471 or Pseudomonas_E_sp._S36_bc31__testmultiplegenomes.RAST.CDS.2473 or Pseudomonas_E_sp._S36_bc31__testmultiplegenomes.RAST.CDS.2470 or Pseudomonas_E_sp._S36_bc31__testmultiplegenomes.RAST.CDS.2472 or Pseudomonas_E_sp._S36_bc31__testmultiplegenomes.RAST.CDS.5308 or (Pseudomonas_E_sp._S36_bc31__testmultiplegenomes.RAST.CDS.3054 or Pseudomonas_E_sp._S36_bc31__testmultiplegenomes.RAST.CDS.1007)

96. Transport of Ammonium ion
   Ammonium [extracellular space] <-> Ammonium [cytosol]

97. nickel transport via ABC system, EC 3.6.3.24
   ATP [cytosol] + H2O [cytosol] + nickel [extracellular space] -> ADP [cytosol] + H+ [cytosol] + nickel [cytosol] + phosphate [cytosol]
   Genes: (Pseudomonas_E_sp._S36_bc31__testmultiplegenomes.RAST.CDS.657 or Pseudomonas_E_sp._S36_bc31__testmultiplegenomes.RAST.CDS.1271) or Pseudomonas_E_sp._S36_bc31__testmultiplegenomes.RAST.CDS.1270

98. NMN permease
   NMN [extracellular space] -> NMN [cytosol]
   Genes: Pseudomonas_E_sp._S36_bc31__testmultiplegenomes.RAST.CDS.906

99. nitrite transport in via proton symport, reversible
   H+ [extracellular space] + Nitrite [extracellular space] <-> H+ [cytosol] + Nitrite [cytosol]
   Genes: Pseudomonas_E_sp._S36_bc31__testmultiplegenomes.RAST.CDS.2226

100. nitrate transport in via proton symport
   H+ [extracellular space] + Nitrate [extracellular space] -> H+ [cytosol] + Nitrate [cytosol]
   Genes: Pseudomonas_E_sp._S36_bc31__testmultiplegenomes.RAST.CDS.2226

101. O2 transport in via diffusion
   O2 [extracellular space] -> O2 [cytosol]

102. Octadecanoate transport via proton symport
   H+ [extracellular space] + octadecanoate (n-C18:0) [extracellular space] -> H+ [cytosol] + octadecanoate (n-C18:0) [cytosol]
   Genes: Pseudomonas_E_sp._S36_bc31__testmultiplegenomes.RAST.CDS.1032 or Pseudomonas_E_sp._S36_bc31__testmultiplegenomes.RAST.CDS.44

103. Oxalate secretion by diffusion
   oxalate(2-) [cytosol] -> oxalate(2-) [extracellular space]

104. Lead (Pb+2) ABC transporter
   ATP [cytosol] + H2O [cytosol] + Lead [cytosol] -> ADP [cytosol] + H+ [cytosol] + Lead [extracellular space] + phosphate [cytosol]
   Genes: Pseudomonas_E_sp._S36_bc31__testmultiplegenomes.RAST.CDS.4224 or Pseudomonas_E_sp._S36_bc31__testmultiplegenomes.RAST.CDS.3428 or Pseudomonas_E_sp._S36_bc31__testmultiplegenomes.RAST.CDS.4202 or Pseudomonas_E_sp._S36_bc31__testmultiplegenomes.RAST.CDS.4578

105. L-phenylalanine reversible transport via proton symport
   H+ [extracellular space] + L-phenylalanine [extracellular space] <-> H+ [cytosol] + L-phenylalanine [cytosol]
   Genes: Pseudomonas_E_sp._S36_bc31__testmultiplegenomes.RAST.CDS.2559

106. phosphate transport via ABC system, EC 3.6.3.27
   ATP [cytosol] + H2O [cytosol] + phosphate [extracellular space] -> ADP [cytosol] + H+ [cytosol] + 2 phosphate [cytosol]
   Genes: Pseudomonas_E_sp._S36_bc31__testmultiplegenomes.RAST.CDS.4326 or Pseudomonas_E_sp._S36_bc31__testmultiplegenomes.RAST.CDS.4328 or Pseudomonas_E_sp._S36_bc31__testmultiplegenomes.RAST.CDS.4330 or Pseudomonas_E_sp._S36_bc31__testmultiplegenomes.RAST.CDS.4329

107. PIt6b irreversible
   H+ [extracellular space] + phosphate [extracellular space] -> H+ [cytosol] + phosphate [cytosol]
   Genes: Pseudomonas_E_sp._S36_bc31__testmultiplegenomes.RAST.CDS.5737 or Pseudomonas_E_sp._S36_bc31__testmultiplegenomes.RAST.CDS.2811

108. PIt7ir
   3 Sodium [extracellular space] + phosphate [extracellular space] -> 3 Sodium [cytosol] + phosphate [cytosol]
   Genes: Pseudomonas_E_sp._S36_bc31__testmultiplegenomes.RAST.CDS.4102

109. Pantothenate reversible transport via proton symport
   H+ [extracellular space] + (R)-Pantothenate [extracellular space] <-> H+ [cytosol] + (R)-Pantothenate [cytosol]

110. Diphosphate export via proton symport
   H+ [cytosol] + Diphosphate [cytosol] -> H+ [extracellular space] + Diphosphate [extracellular space]
   Genes: Pseudomonas_E_sp._S36_bc31__testmultiplegenomes.RAST.CDS.5737 or Pseudomonas_E_sp._S36_bc31__testmultiplegenomes.RAST.CDS.2811

111. phosphonate transport via ABC system
   ATP [cytosol] + H2O [cytosol] + Phosphonate [extracellular space] <-> ADP [cytosol] + H+ [cytosol] + phosphate [cytosol] + Phosphonate [cytosol]
   Genes: Pseudomonas_E_sp._S36_bc31__testmultiplegenomes.RAST.CDS.1650 or Pseudomonas_E_sp._S36_bc31__testmultiplegenomes.RAST.CDS.1649 or Pseudomonas_E_sp._S36_bc31__testmultiplegenomes.RAST.CDS.1651

112. Transport of Proline via Pat4
   L-proline [extracellular space] <-> L-proline [cytosol]
   Genes: Pseudomonas_E_sp._S36_bc31__testmultiplegenomes.RAST.CDS.4325 or Pseudomonas_E_sp._S36_bc31__testmultiplegenomes.RAST.CDS.5208 or Pseudomonas_E_sp._S36_bc31__testmultiplegenomes.RAST.CDS.1028

113. L-proline transport via ABC system
   ATP [cytosol] + H2O [cytosol] + L-proline [extracellular space] -> ADP [cytosol] + H+ [cytosol] + phosphate [cytosol] + L-proline [cytosol]
   Genes: (Pseudomonas_E_sp._S36_bc31__testmultiplegenomes.RAST.CDS.628 or Pseudomonas_E_sp._S36_bc31__testmultiplegenomes.RAST.CDS.5710 or Pseudomonas_E_sp._S36_bc31__testmultiplegenomes.RAST.CDS.3778) or Pseudomonas_E_sp._S36_bc31__testmultiplegenomes.RAST.CDS.3777 or Pseudomonas_E_sp._S36_bc31__testmultiplegenomes.RAST.CDS.3776

114. L proline transport in via proton symport
   H+ [extracellular space] + L-proline [extracellular space] -> H+ [cytosol] + L-proline [cytosol]
   Genes: Pseudomonas_E_sp._S36_bc31__testmultiplegenomes.RAST.CDS.4325 or Pseudomonas_E_sp._S36_bc31__testmultiplegenomes.RAST.CDS.1028 or Pseudomonas_E_sp._S36_bc31__testmultiplegenomes.RAST.CDS.5208

115. Na+/Proline-L Symporter
   Sodium [extracellular space] + L-proline [extracellular space] -> Sodium [cytosol] + L-proline [cytosol]
   Genes: Pseudomonas_E_sp._S36_bc31__testmultiplegenomes.RAST.CDS.3670

116. Putrescine-ABC transport, EC 3.6.3.31
   ATP [cytosol] + H2O [cytosol] + Putrescine [extracellular space] -> ADP [cytosol] + H+ [cytosol] + phosphate [cytosol] + Putrescine [cytosol]
   Genes: ((Pseudomonas_E_sp._S36_bc31__testmultiplegenomes.RAST.CDS.1804 or Pseudomonas_E_sp._S36_bc31__testmultiplegenomes.RAST.CDS.4547) and (Pseudomonas_E_sp._S36_bc31__testmultiplegenomes.RAST.CDS.4549 or Pseudomonas_E_sp._S36_bc31__testmultiplegenomes.RAST.CDS.1806) and (Pseudomonas_E_sp._S36_bc31__testmultiplegenomes.RAST.CDS.4548 or Pseudomonas_E_sp._S36_bc31__testmultiplegenomes.RAST.CDS.1805)) or (Pseudomonas_E_sp._S36_bc31__testmultiplegenomes.RAST.CDS.5221 or Pseudomonas_E_sp._S36_bc31__testmultiplegenomes.RAST.CDS.4839 or Pseudomonas_E_sp._S36_bc31__testmultiplegenomes.RAST.CDS.738) or (Pseudomonas_E_sp._S36_bc31__testmultiplegenomes.RAST.CDS.737 or Pseudomonas_E_sp._S36_bc31__testmultiplegenomes.RAST.CDS.4837 or Pseudomonas_E_sp._S36_bc31__testmultiplegenomes.RAST.CDS.5220) or (Pseudomonas_E_sp._S36_bc31__testmultiplegenomes.RAST.CDS.1807 or Pseudomonas_E_sp._S36_bc31__testmultiplegenomes.RAST.CDS.493 or Pseudomonas_E_sp._S36_bc31__testmultiplegenomes.RAST.CDS.4545 or Pseudomonas_E_sp._S36_bc31__testmultiplegenomes.RAST.CDS.4546 or Pseudomonas_E_sp._S36_bc31__testmultiplegenomes.RAST.CDS.880 or Pseudomonas_E_sp._S36_bc31__testmultiplegenomes.RAST.CDS.1148) or (Pseudomonas_E_sp._S36_bc31__testmultiplegenomes.RAST.CDS.740 or Pseudomonas_E_sp._S36_bc31__testmultiplegenomes.RAST.CDS.4836 or Pseudomonas_E_sp._S36_bc31__testmultiplegenomes.RAST.CDS.5223) or (Pseudomonas_E_sp._S36_bc31__testmultiplegenomes.RAST.CDS.5222 or Pseudomonas_E_sp._S36_bc31__testmultiplegenomes.RAST.CDS.4838 or Pseudomonas_E_sp._S36_bc31__testmultiplegenomes.RAST.CDS.739)

117. riboflavin transport in via proton symport reversible
   H+ [extracellular space] + Riboflavin [extracellular space] <-> H+ [cytosol] + Riboflavin [cytosol]

118. D-ribose transport via ABC system, EC 3.6.3.17
   ATP [cytosol] + H2O [cytosol] + D-ribose [extracellular space] -> ADP [cytosol] + H+ [cytosol] + phosphate [cytosol] + D-ribose [cytosol]
   Genes: Pseudomonas_E_sp._S36_bc31__testmultiplegenomes.RAST.CDS.2015 or Pseudomonas_E_sp._S36_bc31__testmultiplegenomes.RAST.CDS.2017 or Pseudomonas_E_sp._S36_bc31__testmultiplegenomes.RAST.CDS.2012 or Pseudomonas_E_sp._S36_bc31__testmultiplegenomes.RAST.CDS.2016

119. salicin transport via PEP:Pyr PTS
   Phosphoenolpyruvate [cytosol] + Salicin [extracellular space] -> Pyruvate [cytosol] + Salicin 6-phosphate [cytosol]
   Genes: Pseudomonas_E_sp._S36_bc31__testmultiplegenomes.RAST.CDS.3299 or Pseudomonas_E_sp._S36_bc31__testmultiplegenomes.RAST.CDS.3074

120. D sorbitol transport via PEPPyr PTS
   Phosphoenolpyruvate [cytosol] + D-glucitol [extracellular space] -> Pyruvate [cytosol] + D-Sorbitol 6-phosphate [cytosol]
   Genes: Pseudomonas_E_sp._S36_bc31__testmultiplegenomes.RAST.CDS.3074 or Pseudomonas_E_sp._S36_bc31__testmultiplegenomes.RAST.CDS.3299

121. L-serine reversible transport via proton symport
   H+ [extracellular space] + L-serine [extracellular space] <-> H+ [cytosol] + L-serine [cytosol]
   Genes: Pseudomonas_E_sp._S36_bc31__testmultiplegenomes.RAST.CDS.1742

122. Siroheme transport via ABC system
   ATP [cytosol] + H2O [cytosol] + Siroheme [extracellular space] -> ADP [cytosol] + H+ [cytosol] + phosphate [cytosol] + Siroheme [cytosol]

123. sulfate transport in via proton symport
   H+ [extracellular space] + sulfate [extracellular space] <-> H+ [cytosol] + sulfate [cytosol]
   Genes: Pseudomonas_E_sp._S36_bc31__testmultiplegenomes.RAST.CDS.1118 or Pseudomonas_E_sp._S36_bc31__testmultiplegenomes.RAST.CDS.485 or Pseudomonas_E_sp._S36_bc31__testmultiplegenomes.RAST.CDS.5806 or Pseudomonas_E_sp._S36_bc31__testmultiplegenomes.RAST.CDS.4112

124. spermidine transport via ABC system, EC 3.6.3.31
   ATP [cytosol] + H2O [cytosol] + Spermidine [extracellular space] -> ADP [cytosol] + H+ [cytosol] + phosphate [cytosol] + Spermidine [cytosol]
   Genes: ((Pseudomonas_E_sp._S36_bc31__testmultiplegenomes.RAST.CDS.1805 or Pseudomonas_E_sp._S36_bc31__testmultiplegenomes.RAST.CDS.4548) and (Pseudomonas_E_sp._S36_bc31__testmultiplegenomes.RAST.CDS.4549 or Pseudomonas_E_sp._S36_bc31__testmultiplegenomes.RAST.CDS.1806) and (Pseudomonas_E_sp._S36_bc31__testmultiplegenomes.RAST.CDS.1804 or Pseudomonas_E_sp._S36_bc31__testmultiplegenomes.RAST.CDS.4547)) or (Pseudomonas_E_sp._S36_bc31__testmultiplegenomes.RAST.CDS.4839 or Pseudomonas_E_sp._S36_bc31__testmultiplegenomes.RAST.CDS.738 or Pseudomonas_E_sp._S36_bc31__testmultiplegenomes.RAST.CDS.5221) or (Pseudomonas_E_sp._S36_bc31__testmultiplegenomes.RAST.CDS.5220 or Pseudomonas_E_sp._S36_bc31__testmultiplegenomes.RAST.CDS.4837 or Pseudomonas_E_sp._S36_bc31__testmultiplegenomes.RAST.CDS.737) or (Pseudomonas_E_sp._S36_bc31__testmultiplegenomes.RAST.CDS.5223 or Pseudomonas_E_sp._S36_bc31__testmultiplegenomes.RAST.CDS.4836 or Pseudomonas_E_sp._S36_bc31__testmultiplegenomes.RAST.CDS.740) or (Pseudomonas_E_sp._S36_bc31__testmultiplegenomes.RAST.CDS.5222 or Pseudomonas_E_sp._S36_bc31__testmultiplegenomes.RAST.CDS.4838 or Pseudomonas_E_sp._S36_bc31__testmultiplegenomes.RAST.CDS.739)

125. succinate transport via proton symport
   H+ [extracellular space] + Succinate [extracellular space] <-> H+ [cytosol] + Succinate [cytosol]

126. sucrose transport via PEP:Pyr PTS
   Phosphoenolpyruvate [cytosol] + Sucrose [extracellular space] -> Pyruvate [cytosol] + Sucrose 6-phosphate [cytosol]
   Genes: Pseudomonas_E_sp._S36_bc31__testmultiplegenomes.RAST.CDS.3074 or Pseudomonas_E_sp._S36_bc31__testmultiplegenomes.RAST.CDS.3299

127. sulfoacetate transport via ABC system
   ATP [cytosol] + H2O [cytosol] + sulfoacetate [extracellular space] -> ADP [cytosol] + H+ [cytosol] + phosphate [cytosol] + sulfoacetate [cytosol]
   Genes: (Pseudomonas_E_sp._S36_bc31__testmultiplegenomes.RAST.CDS.1070 or Pseudomonas_E_sp._S36_bc31__testmultiplegenomes.RAST.CDS.4535) or ((Pseudomonas_E_sp._S36_bc31__testmultiplegenomes.RAST.CDS.1529 or Pseudomonas_E_sp._S36_bc31__testmultiplegenomes.RAST.CDS.3934) and Pseudomonas_E_sp._S36_bc31__testmultiplegenomes.RAST.CDS.3935) or Pseudomonas_E_sp._S36_bc31__testmultiplegenomes.RAST.CDS.4537 or Pseudomonas_E_sp._S36_bc31__testmultiplegenomes.RAST.CDS.4538

128. sulfate transport via ABC system, EC 3.6.3.25
   ATP [cytosol] + H2O [cytosol] + sulfate [extracellular space] -> ADP [cytosol] + H+ [cytosol] + phosphate [cytosol] + sulfate [cytosol]
   Genes: Pseudomonas_E_sp._S36_bc31__testmultiplegenomes.RAST.CDS.3949 and (Pseudomonas_E_sp._S36_bc31__testmultiplegenomes.RAST.CDS.3951 or Pseudomonas_E_sp._S36_bc31__testmultiplegenomes.RAST.CDS.2453) and Pseudomonas_E_sp._S36_bc31__testmultiplegenomes.RAST.CDS.3950 and Pseudomonas_E_sp._S36_bc31__testmultiplegenomes.RAST.CDS.3948

129. taurine transport via ABC system, EC 3.6.3.36
   ATP [cytosol] + H2O [cytosol] + Taurine [extracellular space] -> ADP [cytosol] + H+ [cytosol] + phosphate [cytosol] + Taurine [cytosol]
   Genes: ((Pseudomonas_E_sp._S36_bc31__testmultiplegenomes.RAST.CDS.1529 or Pseudomonas_E_sp._S36_bc31__testmultiplegenomes.RAST.CDS.3934) and Pseudomonas_E_sp._S36_bc31__testmultiplegenomes.RAST.CDS.3935) or (Pseudomonas_E_sp._S36_bc31__testmultiplegenomes.RAST.CDS.3885 or Pseudomonas_E_sp._S36_bc31__testmultiplegenomes.RAST.CDS.3993) or (Pseudomonas_E_sp._S36_bc31__testmultiplegenomes.RAST.CDS.3992 or Pseudomonas_E_sp._S36_bc31__testmultiplegenomes.RAST.CDS.3886) or (Pseudomonas_E_sp._S36_bc31__testmultiplegenomes.RAST.CDS.3991 or Pseudomonas_E_sp._S36_bc31__testmultiplegenomes.RAST.CDS.3887)

130. Thymidine Transport in via Proton Symport Reversible
   H+ [extracellular space] + Thymidine [extracellular space] <-> H+ [cytosol] + Thymidine [cytosol]
   Genes: Pseudomonas_E_sp._S36_bc31__testmultiplegenomes.RAST.CDS.2296

131. Thiamine Transport in via Proton Antiport
   H+ [cytosol] + Thiamin [extracellular space] <-> H+ [extracellular space] + Thiamin [cytosol]
   Genes: Pseudomonas_E_sp._S36_bc31__testmultiplegenomes.RAST.CDS.566

132. trehalose transport via PEP:Pyr PTS, EC 2.7.1.69
   Phosphoenolpyruvate [cytosol] + Trehalose [extracellular space] -> Pyruvate [cytosol] + alpha,alpha-Trehalose 6-phosphate [cytosol]
   Genes: Pseudomonas_E_sp._S36_bc31__testmultiplegenomes.RAST.CDS.3074 or Pseudomonas_E_sp._S36_bc31__testmultiplegenomes.RAST.CDS.3299

133. L-tryptophan reversible transport via proton symport
   H+ [extracellular space] + L-tryptophan [extracellular space] <-> H+ [cytosol] + L-tryptophan [cytosol]
   Genes: Pseudomonas_E_sp._S36_bc31__testmultiplegenomes.RAST.CDS.2559

134. thiosulfate transport via ABC system, EC 3.6.3.25
   ATP [cytosol] + H2O [cytosol] + thiosulfate(2-) [extracellular space] -> ADP [cytosol] + H+ [cytosol] + phosphate [cytosol] + thiosulfate(2-) [cytosol]
   Genes: Pseudomonas_E_sp._S36_bc31__testmultiplegenomes.RAST.CDS.3948 or (Pseudomonas_E_sp._S36_bc31__testmultiplegenomes.RAST.CDS.3951 or Pseudomonas_E_sp._S36_bc31__testmultiplegenomes.RAST.CDS.2453)

135. Tetradecanoate transport via proton symport
   H+ [extracellular space] + tetradecanoate (n-C14:0) [extracellular space] -> H+ [cytosol] + tetradecanoate (n-C14:0) [cytosol]
   Genes: Pseudomonas_E_sp._S36_bc31__testmultiplegenomes.RAST.CDS.1032 or Pseudomonas_E_sp._S36_bc31__testmultiplegenomes.RAST.CDS.44

136. L-tyrosine reversible transport via proton symport
   H+ [extracellular space] + L-tyrosine [extracellular space] <-> H+ [cytosol] + L-tyrosine [cytosol]
   Genes: Pseudomonas_E_sp._S36_bc31__testmultiplegenomes.RAST.CDS.2559

137. uracil transport in via proton symport
   H+ [extracellular space] + uracil [extracellular space] -> H+ [cytosol] + uracil [cytosol]
   Genes: Pseudomonas_E_sp._S36_bc31__testmultiplegenomes.RAST.CDS.566 or Pseudomonas_E_sp._S36_bc31__testmultiplegenomes.RAST.CDS.5256 or Pseudomonas_E_sp._S36_bc31__testmultiplegenomes.RAST.CDS.5256

138. Urea Transport via Facilitate Diffusion
   Urea [extracellular space] <-> Urea [cytosol]
   Genes: Pseudomonas_E_sp._S36_bc31__testmultiplegenomes.RAST.CDS.2451

139. Uridine Transport in via Proton Symport Reversible
   H+ [extracellular space] + Uridine [extracellular space] <-> H+ [cytosol] + Uridine [cytosol]
   Genes: Pseudomonas_E_sp._S36_bc31__testmultiplegenomes.RAST.CDS.2296

140. L-valine transport via ABC system
   ATP [cytosol] + H2O [cytosol] + L-valine [extracellular space] -> ADP [cytosol] + H+ [cytosol] + phosphate [cytosol] + L-valine [cytosol]
   Genes: Pseudomonas_E_sp._S36_bc31__testmultiplegenomes.RAST.CDS.2826 or Pseudomonas_E_sp._S36_bc31__testmultiplegenomes.RAST.CDS.2827 or Pseudomonas_E_sp._S36_bc31__testmultiplegenomes.RAST.CDS.2824 or Pseudomonas_E_sp._S36_bc31__testmultiplegenomes.RAST.CDS.2825 or Pseudomonas_E_sp._S36_bc31__testmultiplegenomes.RAST.CDS.2828

141. xanthine transport in via proton symport
   H+ [extracellular space] + Xanthine [extracellular space] -> H+ [cytosol] + Xanthine [cytosol]
   Genes: Pseudomonas_E_sp._S36_bc31__testmultiplegenomes.RAST.CDS.2316 or Pseudomonas_E_sp._S36_bc31__testmultiplegenomes.RAST.CDS.3403 or Pseudomonas_E_sp._S36_bc31__testmultiplegenomes.RAST.CDS.877 or Pseudomonas_E_sp._S36_bc31__testmultiplegenomes.RAST.CDS.571

142. Major Facilitator (Mfs) Tcdb:2.A.18.6.3
   L-glutamate [extracellular space] + Sodium [extracellular space] -> L-glutamate [cytosol] + Sodium [cytosol]
   Genes: Pseudomonas_E_sp._S36_bc31__testmultiplegenomes.RAST.CDS.4391

143. Copper transport via ABC system, EC 3.6.3.4
   ATP [cytosol] + Cu2+ [extracellular space] + H2O [cytosol] -> ADP [cytosol] + Cu2+ [cytosol] + H+ [cytosol] + phosphate [cytosol]
   Genes: Pseudomonas_E_sp._S36_bc31__testmultiplegenomes.RAST.CDS.4202 or Pseudomonas_E_sp._S36_bc31__testmultiplegenomes.RAST.CDS.2193 or Pseudomonas_E_sp._S36_bc31__testmultiplegenomes.RAST.CDS.4578 or Pseudomonas_E_sp._S36_bc31__testmultiplegenomes.RAST.CDS.4224 or Pseudomonas_E_sp._S36_bc31__testmultiplegenomes.RAST.CDS.3428

144. Copper export via ATPase, EC 3.6.3, 3.6.3.4
   ATP [cytosol] + Cu2+ [cytosol] + H2O [cytosol] -> ADP [cytosol] + Cu2+ [extracellular space] + H+ [cytosol] + phosphate [cytosol]
   Genes: Pseudomonas_E_sp._S36_bc31__testmultiplegenomes.RAST.CDS.3428 or Pseudomonas_E_sp._S36_bc31__testmultiplegenomes.RAST.CDS.4224 or Pseudomonas_E_sp._S36_bc31__testmultiplegenomes.RAST.CDS.4578 or Pseudomonas_E_sp._S36_bc31__testmultiplegenomes.RAST.CDS.4202 or Pseudomonas_E_sp._S36_bc31__testmultiplegenomes.RAST.CDS.2193

145. Transport of Ferrous Iron into Blood
   Fe3+ [cytosol] -> Fe3+ [extracellular space]

146. iron (III) transport via ABC system, EC 3.6.3.30
   ATP [cytosol] + Fe3+ [extracellular space] + H2O [cytosol] -> ADP [cytosol] + Fe3+ [cytosol] + H+ [cytosol] + phosphate [cytosol]
   Genes: Pseudomonas_E_sp._S36_bc31__testmultiplegenomes.RAST.CDS.3580

147. iron III transport
   Fe3+ [extracellular space] -> Fe3+ [cytosol]
   Genes: (Pseudomonas_E_sp._S36_bc31__testmultiplegenomes.RAST.CDS.1181 or Pseudomonas_E_sp._S36_bc31__testmultiplegenomes.RAST.CDS.1178) and (Pseudomonas_E_sp._S36_bc31__testmultiplegenomes.RAST.CDS.1180 or Pseudomonas_E_sp._S36_bc31__testmultiplegenomes.RAST.CDS.1179)

148. L-lysine transport via ABC system, EC 3.6.3.21
   ATP [cytosol] + H2O [cytosol] + L-lysine [extracellular space] -> ADP [cytosol] + H+ [cytosol] + L-lysine [cytosol] + phosphate [cytosol]
   Genes: Pseudomonas_E_sp._S36_bc31__testmultiplegenomes.RAST.CDS.2866 or Pseudomonas_E_sp._S36_bc31__testmultiplegenomes.RAST.CDS.2867 or Pseudomonas_E_sp._S36_bc31__testmultiplegenomes.RAST.CDS.2870 or Pseudomonas_E_sp._S36_bc31__testmultiplegenomes.RAST.CDS.2868

149. L-lysine transport out via proton antiport reversible
   H+ [extracellular space] + L-lysine [cytosol] <-> H+ [cytosol] + L-lysine [extracellular space]
   Genes: Pseudomonas_E_sp._S36_bc31__testmultiplegenomes.RAST.CDS.1504 or Pseudomonas_E_sp._S36_bc31__testmultiplegenomes.RAST.CDS.2395 or Pseudomonas_E_sp._S36_bc31__testmultiplegenomes.RAST.CDS.635 or Pseudomonas_E_sp._S36_bc31__testmultiplegenomes.RAST.CDS.638 or Pseudomonas_E_sp._S36_bc31__testmultiplegenomes.RAST.CDS.827 or Pseudomonas_E_sp._S36_bc31__testmultiplegenomes.RAST.CDS.1201 or Pseudomonas_E_sp._S36_bc31__testmultiplegenomes.RAST.CDS.5488

150. magnesium transport via ABC system, EC 3.6.3.2
   ATP [cytosol] + H2O [cytosol] + magnesium [extracellular space] -> ADP [cytosol] + H+ [cytosol] + magnesium [cytosol] + phosphate [cytosol]

151. magnesium transport in/out via permease (no H+)
   magnesium [cytosol] <-> magnesium [extracellular space]
   Genes: Pseudomonas_E_sp._S36_bc31__testmultiplegenomes.RAST.CDS.2272 or Pseudomonas_E_sp._S36_bc31__testmultiplegenomes.RAST.CDS.5738 or Pseudomonas_E_sp._S36_bc31__testmultiplegenomes.RAST.CDS.2236 or Pseudomonas_E_sp._S36_bc31__testmultiplegenomes.RAST.CDS.922